One subsystem of 16bestgem Ectocarpus sp7, a genome-scale metabolic model of Ectocarpus: 3 reactions and 11 genes.

1. NADP+:ferredoxin oxidoreductase
   NADP+ + H+ + 2 a reduced ferredoxin [iron-sulfur] cluster <-> 2 an oxidized ferredoxin [iron-sulfur] cluster + NADPH  (extracellular)
   Genes: (Ec_01_001450_1 and Ec_01_001450_2) or (Ec_27_004010_1) or (Ec_03_002800_1 and Ec_01_001450_1 and Ec_03_002800_2 and Ec_01_001450_2) or (Ec_03_002800_1 and Ec_03_002800_2) or (Ec_27_003070_1) or (Ec_27_003070_2)

2. Q-cycle
   a plastoquinol [cytosol] + 2 an oxidized plastocyanin [cytosol] + 2 H+ [extracellular] -> a plastoquinone [cytosol] + 2 a reduced plastocyanin [cytosol] + 4 H+ [cytosol]
   Genes: Ec_05_006690_1

3. cytochrome-c oxidase
   4 a reduced plastocyanin [cytosol] + dioxygen [extracellular] + 8 H+ [extracellular] -> 4 H+ [cytosol] + 4 an oxidized plastocyanin [cytosol] + 2 H2O [extracellular]
   Genes: (Ec_02_000440_1) or (Ec_21_005020_1) or (Ec_11_002950_1)

Subsystem: NADPH to cytochrome c oxidase via plastocyanin